One subsystem of recon2 (opencobra/cobratoolbox), a genome-scale metabolic model of an organism or community that the file does not name: 8 reactions and 6 genes.

1. cysteine oxidase, EC 1.13.11.20
   L-cysteine + dioxygen -> 3-sulfino-L-alanine(1-) + 2 H+  (cytosol)
   Genes: HGNC:1795

2. 3-Sulfino-L-alanine carboxy-lyase, EC 4.1.1.29
   3-sulfino-L-alanine(1-) + 2 H+ -> CO2 + hypotaurine  (cytosol)
   Genes: HGNC:18966 or HGNC:4092 or HGNC:4093

3. Hypotaurine oxidase
   2 hypotaurine + dioxygen -> 2 taurine  (cytosol)

4. hypotaurine:NAD+ oxidoreductase Taurine and hypotaurine metabolism EC:1.8.1.3
   H2O + hypotaurine + NAD(1-) <-> H+ + NADH(2-) + taurine  (cytosol)

5. taurine transport (sodium symport) (cytosol to peroxisome)
   sodium(1+) [cytosol] + taurine [cytosol] <-> sodium(1+) [peroxisome] + taurine [peroxisome]
   Genes: HGNC:11052

6. Cysteamine:oxygen oxidoreductase Taurine and hypotaurine metabolism EC:1.13.11.19
   cysteaminium + dioxygen <-> H+ + hypotaurine  (cytosol)
   Genes: HGNC:23506

7. cysteinesulfinic acid oxidase
   2 3-sulfino-L-alanine(1-) + 2 H+ + dioxygen -> 2 L-cysteate(1-)  (cytosol)

8. 3-Sulfoalanine carboxy-lyase, EC 4.1.1.15, 4.1.1.29
   L-cysteate(1-) + H+ -> CO2 + taurine  (cytosol)
   Genes: HGNC:18966 or HGNC:4092 or HGNC:4093

Genes: HGNC:18966, HGNC:4092, HGNC:4093, HGNC:1795, HGNC:23506, HGNC:11052

Subsystem: Taurine and hypotaurine metabolism